A KEGG organism pathway
Organism: Arenibacter algicola (Prokaryotes > Bacteria > Bacteroidota > Arenibacter)
The steps and any description are KEGG's general ones. This genome's genes are matched to them by orthology.

## Reaction sequence 1
1) Pyruvate => (S)-2-Acetolactate. (S)-2-Acetolactate + CO2 <=> 2 Pyruvate (R00226, EC 2.2.1.6). Catalysed by acetolactate synthase I/II/III large subunit: ilvB (AREALGSMS7_04175); acetolactate synthase I/III small subunit: ilvH (AREALGSMS7_04176).
2) (S)-2-Acetolactate <=> 3-Hydroxy-3-methyl-2-oxobutanoic acid (R05071, EC 1.1.1.86). Catalysed by ketol-acid reductoisomerase: ilvC (AREALGSMS7_04177).
3) 3-Hydroxy-3-methyl-2-oxobutanoic acid => (R)-2,3-Dihydroxy-3-methylbutanoate. (R)-2,3-Dihydroxy-3-methylbutanoate + NADP+ <=> 3-Hydroxy-3-methyl-2-oxobutanoic acid + NADPH + H+ (R04440, EC 1.1.1.86). Catalysed by ketol-acid reductoisomerase: ilvC.
  Alternative to steps 2-3: (S)-2-Acetolactate => (R)-2,3-Dihydroxy-3-methylbutanoate. (R)-2,3-Dihydroxy-3-methylbutanoate + NADP+ <=> (S)-2-Acetolactate + NADPH + H+ (R04439, EC 1.1.1.86). Catalysed by ketol-acid reductoisomerase: ilvC.
4) (R)-2,3-Dihydroxy-3-methylbutanoate => 3-Methyl-2-oxobutanoic acid. (R)-2,3-Dihydroxy-3-methylbutanoate <=> 3-Methyl-2-oxobutanoic acid + H2O (R04441, EC 4.2.1.9). Catalysed by dihydroxy-acid dehydratase: AREALGSMS7_04174.
5) 3-Methyl-2-oxobutanoic acid <=> L-Valine. L-Valine + 2-Oxoglutarate <=> 3-Methyl-2-oxobutanoic acid + L-Glutamate (R01214, EC 2.6.1.42). Catalysed by branched-chain amino acid aminotransferase: ilvE (AREALGSMS7_00550), dat (AREALGSMS7_03834), ilvK (AREALGSMS7_04816).
6) New starting compound: 2-Oxobutanoate => (S)-2-Aceto-2-hydroxybutanoate. Pyruvate + 2-Oxobutanoate <=> (S)-2-Aceto-2-hydroxybutanoate + CO2 (R08648, EC 2.2.1.6). Catalysed by acetolactate synthase I/II/III large subunit: ilvB; acetolactate synthase I/III small subunit: ilvH.
7) (S)-2-Aceto-2-hydroxybutanoate <=> (R)-3-Hydroxy-3-methyl-2-oxopentanoate (R05069, EC 1.1.1.86). Catalysed by ketol-acid reductoisomerase: ilvC.
8) (R)-3-Hydroxy-3-methyl-2-oxopentanoate => (R)-2,3-Dihydroxy-3-methylpentanoate. (R)-2,3-Dihydroxy-3-methylpentanoate + NADP+ <=> (R)-3-Hydroxy-3-methyl-2-oxopentanoate + NADPH + H+ (R05068, EC 1.1.1.86). Catalysed by ketol-acid reductoisomerase: ilvC.
9) (R)-2,3-Dihydroxy-3-methylpentanoate => (S)-3-Methyl-2-oxopentanoic acid. (R)-2,3-Dihydroxy-3-methylpentanoate <=> (S)-3-Methyl-2-oxopentanoic acid + H2O (R05070, EC 4.2.1.9). Catalysed by dihydroxy-acid dehydratase: AREALGSMS7_04174.
10) (S)-3-Methyl-2-oxopentanoic acid <=> L-Isoleucine. L-Isoleucine + 2-Oxoglutarate <=> (S)-3-Methyl-2-oxopentanoic acid + L-Glutamate (R02199, EC 2.6.1.42). Catalysed by branched-chain amino acid aminotransferase: ilvE, dat, ilvK.

## Reaction sequence 2
1) L-Aspartate => 4-Phospho-L-aspartate. ATP + L-Aspartate <=> ADP + 4-Phospho-L-aspartate (R00480, EC 2.7.2.4). Catalysed by aspartate kinase: lysC (AREALGSMS7_01891); bifunctional aspartokinase / homoserine dehydrogenase 1: AREALGSMS7_00364, AREALGSMS7_02875.
2) 4-Phospho-L-aspartate => L-Aspartate 4-semialdehyde. L-Aspartate 4-semialdehyde + Orthophosphate + NADP+ <=> 4-Phospho-L-aspartate + NADPH + H+ (R02291, EC 1.2.1.11). Catalysed by aspartate-semialdehyde dehydrogenase: asd (AREALGSMS7_01214).
3) L-Aspartate 4-semialdehyde => (2S,4S)-4-Hydroxy-2,3,4,5-tetrahydrodipicolinate. L-Aspartate 4-semialdehyde + Pyruvate <=> (2S,4S)-4-Hydroxy-2,3,4,5-tetrahydrodipicolinate + H2O (R10147, EC 4.3.3.7). Catalysed by 4-hydroxy-tetrahydrodipicolinate synthase: AREALGSMS7_01171, AREALGSMS7_01292, AREALGSMS7_01908, AREALGSMS7_04654.
4) (2S,4S)-4-Hydroxy-2,3,4,5-tetrahydrodipicolinate => 2,3,4,5-Tetrahydrodipicolinate. 2,3,4,5-Tetrahydrodipicolinate + NAD+ + H2O <=> (2S,4S)-4-Hydroxy-2,3,4,5-tetrahydrodipicolinate + NADH + H+ (R04198, EC 1.17.1.8). Catalysed by 4-hydroxy-tetrahydrodipicolinate reductase: dapB (AREALGSMS7_02697). Alternatively: 2,3,4,5-Tetrahydrodipicolinate + NADP+ + H2O <=> (2S,4S)-4-Hydroxy-2,3,4,5-tetrahydrodipicolinate + NADPH + H+ (R04199, EC 1.17.1.8). Catalysed by 4-hydroxy-tetrahydrodipicolinate reductase: dapB.
5) 2,3,4,5-Tetrahydrodipicolinate => LL-2,6-Diaminoheptanedioate. LL-2,6-Diaminoheptanedioate + 2-Oxoglutarate <=> 2,3,4,5-Tetrahydrodipicolinate + L-Glutamate + H2O (R07613, EC 2.6.1.83). Catalysed by LL-diaminopimelate aminotransferase: dapL (AREALGSMS7_02473).
6) LL-2,6-Diaminoheptanedioate <=> meso-2,6-Diaminoheptanedioate (R02735, EC 5.1.1.7). Catalysed by diaminopimelate epimerase: dapF (AREALGSMS7_04680).
7) meso-2,6-Diaminoheptanedioate => L-Lysine. meso-2,6-Diaminoheptanedioate <=> L-Lysine + CO2 (R00451, EC 4.1.1.20). Catalysed by diaminopimelate decarboxylase: lysA (AREALGSMS7_03331).

## Reaction sequence 3
1) 5-Phospho-alpha-D-ribose 1-diphosphate => 1-(5-Phospho-D-ribosyl)-ATP. 1-(5-Phospho-D-ribosyl)-ATP + Diphosphate <=> ATP + 5-Phospho-alpha-D-ribose 1-diphosphate (R01071, EC 2.4.2.17). Catalysed by ATP phosphoribosyltransferase: hisG (AREALGSMS7_04277).
2) 1-(5-Phospho-D-ribosyl)-ATP => Phosphoribosyl-AMP. 1-(5-Phospho-D-ribosyl)-ATP + H2O <=> Phosphoribosyl-AMP + Diphosphate (R04035, EC 3.6.1.31). Catalysed by phosphoribosyl-AMP cyclohydrolase / phosphoribosyl-ATP pyrophosphohydrolase: hisI (AREALGSMS7_04285).
3) Phosphoribosyl-AMP => 5-(5-Phospho-D-ribosylaminoformimino)-1-(5-phosphoribosyl)-imidazole-4-carboxamide. Phosphoribosyl-AMP + H2O <=> 5-(5-Phospho-D-ribosylaminoformimino)-1-(5-phosphoribosyl)-imidazole-4-carboxamide (R04037, EC 3.5.4.19). Catalysed by phosphoribosyl-AMP cyclohydrolase / phosphoribosyl-ATP pyrophosphohydrolase: hisI.
4) 5-(5-Phospho-D-ribosylaminoformimino)-1-(5-phosphoribosyl)-imidazole-4-carboxamide <=> N-(5'-Phospho-D-1'-ribulosylformimino)-5-amino-1-(5''-phospho-D-ribosyl)-4-imidazolecarboxamide (R04640, EC 5.3.1.16). Catalysed by phosphoribosylformimino-5-aminoimidazole carboxamide ribotide isomerase: hisA (AREALGSMS7_04283).
5) N-(5'-Phospho-D-1'-ribulosylformimino)-5-amino-1-(5''-phospho-D-ribosyl)-4-imidazolecarboxamide => D-erythro-1-(Imidazol-4-yl)glycerol 3-phosphate. N-(5'-Phospho-D-1'-ribulosylformimino)-5-amino-1-(5''-phospho-D-ribosyl)-4-imidazolecarboxamide + L-Glutamine <=> D-erythro-1-(Imidazol-4-yl)glycerol 3-phosphate + 1-(5'-Phosphoribosyl)-5-amino-4-imidazolecarboxamide + L-Glutamate (R04558, EC 4.3.2.10). Catalysed by imidazole glycerol-phosphate synthase subunit HisF: hisF (AREALGSMS7_04284); imidazole glycerol-phosphate synthase subunit HisH: hisH (AREALGSMS7_04282).
6) D-erythro-1-(Imidazol-4-yl)glycerol 3-phosphate => 3-(Imidazol-4-yl)-2-oxopropyl phosphate. D-erythro-1-(Imidazol-4-yl)glycerol 3-phosphate <=> 3-(Imidazol-4-yl)-2-oxopropyl phosphate + H2O (R03457, EC 4.2.1.19). Catalysed by imidazoleglycerol-phosphate dehydratase / histidinol-phosphatase: hisB (AREALGSMS7_04281).
7) 3-(Imidazol-4-yl)-2-oxopropyl phosphate => L-Histidinol phosphate. L-Histidinol phosphate + 2-Oxoglutarate <=> 3-(Imidazol-4-yl)-2-oxopropyl phosphate + L-Glutamate (R03243, EC 2.6.1.9). Catalysed by histidinol-phosphate aminotransferase: hisC (AREALGSMS7_04280), pat (AREALGSMS7_04350).
8) L-Histidinol phosphate => L-Histidinol. L-Histidinol phosphate + H2O <=> L-Histidinol + Orthophosphate (R03013, EC 3.1.3.15). Catalysed by imidazoleglycerol-phosphate dehydratase / histidinol-phosphatase: hisB.
9) L-Histidinol => L-Histidinal. L-Histidinol + NAD+ <=> L-Histidinal + NADH + H+ (R03012, EC 1.1.1.23). Catalysed by histidinol dehydrogenase: hisD (AREALGSMS7_04279).
10) L-Histidinal => L-Histidine. L-Histidinal + H2O + NAD+ <=> L-Histidine + NADH + H+ (R01163, EC 1.1.1.23). Catalysed by histidinol dehydrogenase: hisD.

## Reaction sequence 4
1) Glycerone phosphate <=> D-Glyceraldehyde 3-phosphate. D-Glyceraldehyde 3-phosphate <=> Glycerone phosphate (R01015, EC 5.3.1.1). Catalysed by triosephosphate isomerase (TIM): tpiA (AREALGSMS7_02947).
2) D-Glyceraldehyde 3-phosphate <=> 3-Phospho-D-glyceroyl phosphate. D-Glyceraldehyde 3-phosphate + Orthophosphate + NAD+ <=> 3-Phospho-D-glyceroyl phosphate + NADH + H+ (R01061, EC 1.2.1.12, 1.2.1.59). Catalysed by glyceraldehyde 3-phosphate dehydrogenase (phosphorylating): gap1 (AREALGSMS7_00095), gapA (AREALGSMS7_00178), gap2 (AREALGSMS7_04682); glyceraldehyde-3-phosphate dehydrogenase (NAD(P)+) (phosphorylating): AREALGSMS7_02355. Alternatively: D-Glyceraldehyde 3-phosphate + Orthophosphate + NADP+ <=> 3-Phospho-D-glyceroyl phosphate + NADPH + H+ (R01063, EC 1.2.1.59). Catalysed by glyceraldehyde-3-phosphate dehydrogenase (NAD(P)+) (phosphorylating): AREALGSMS7_02355.
3) 3-Phospho-D-glyceroyl phosphate <=> 3-Phospho-D-glycerate. ATP + 3-Phospho-D-glycerate <=> ADP + 3-Phospho-D-glyceroyl phosphate (R01512, EC 2.7.2.3). Catalysed by phosphoglycerate kinase: pgk (AREALGSMS7_01430).
4) 3-Phospho-D-glycerate <=> 2-Phospho-D-glycerate. 2-Phospho-D-glycerate <=> 3-Phospho-D-glycerate (R01518, EC 5.4.2.12). Catalysed by 2,3-bisphosphoglycerate-independent phosphoglycerate mutase: gpmI (AREALGSMS7_00127).
5) 2-Phospho-D-glycerate <=> Phosphoenolpyruvate. 2-Phospho-D-glycerate <=> Phosphoenolpyruvate + H2O (R00658, EC 4.2.1.11). Catalysed by enolase 1/2/3: eno (AREALGSMS7_00292).
6) Phosphoenolpyruvate => Pyruvate. ATP + Pyruvate <=> ADP + Phosphoenolpyruvate (R00200, EC 2.7.1.40). Catalysed by pyruvate kinase: AREALGSMS7_01064, AREALGSMS7_02518.

## Reaction sequence 5
1) Chorismate => Anthranilate. Chorismate + Ammonia <=> Anthranilate + Pyruvate + H2O (R00985, EC 4.1.3.27). Catalysed by anthranilate synthase component I: trpE (AREALGSMS7_00032); anthranilate synthase component II: pabA (AREALGSMS7_00033). Alternatively: Chorismate + L-Glutamine <=> Anthranilate + Pyruvate + L-Glutamate (R00986, EC 4.1.3.27). Catalysed by anthranilate synthase component I: trpE; anthranilate synthase component II: pabA.
2) Anthranilate => N-(5-Phospho-D-ribosyl)anthranilate. N-(5-Phospho-D-ribosyl)anthranilate + Diphosphate <=> Anthranilate + 5-Phospho-alpha-D-ribose 1-diphosphate (R01073, EC 2.4.2.18). Catalysed by anthranilate phosphoribosyltransferase: trpD (AREALGSMS7_00034).
3) N-(5-Phospho-D-ribosyl)anthranilate <=> 1-(2-Carboxyphenylamino)-1-deoxy-D-ribulose 5-phosphate (R03509, EC 5.3.1.24). Catalysed by phosphoribosylanthranilate isomerase: trpF (AREALGSMS7_00036).
4) 1-(2-Carboxyphenylamino)-1-deoxy-D-ribulose 5-phosphate => Indoleglycerol phosphate. 1-(2-Carboxyphenylamino)-1-deoxy-D-ribulose 5-phosphate <=> Indoleglycerol phosphate + CO2 + H2O (R03508, EC 4.1.1.48). Catalysed by indole-3-glycerol phosphate synthase: trpC (AREALGSMS7_00035).
5) Indoleglycerol phosphate => L-Tryptophan. L-Serine + Indoleglycerol phosphate <=> L-Tryptophan + D-Glyceraldehyde 3-phosphate + H2O (R02722, EC 4.2.1.20). Catalysed by tryptophan synthase alpha chain: trpA (AREALGSMS7_00038); tryptophan synthase beta chain: AREALGSMS7_00037, AREALGSMS7_04522.

## Reaction sequence 6
1) L-Aspartate => 4-Phospho-L-aspartate. Reaction R00480 (lysC, AREALGSMS7_00364, AREALGSMS7_02875), as in step 1 of reaction sequence 2.
2) 4-Phospho-L-aspartate => L-Aspartate 4-semialdehyde. Reaction R02291 (asd), as in step 2 of reaction sequence 2.
3) L-Aspartate 4-semialdehyde => L-Homoserine. L-Homoserine + NAD+ <=> L-Aspartate 4-semialdehyde + NADH + H+ (R01773, EC 1.1.1.3). Catalysed by bifunctional aspartokinase / homoserine dehydrogenase 1: AREALGSMS7_00364, AREALGSMS7_02875. Alternatively: L-Homoserine + NADP+ <=> L-Aspartate 4-semialdehyde + NADPH + H+ (R01775, EC 1.1.1.3). Catalysed by bifunctional aspartokinase / homoserine dehydrogenase 1: AREALGSMS7_00364, AREALGSMS7_02875.
4) L-Homoserine => O-Phospho-L-homoserine. ATP + L-Homoserine <=> ADP + O-Phospho-L-homoserine (R01771, EC 2.7.1.39). Catalysed by homoserine kinase: thrB (AREALGSMS7_02874).
5) O-Phospho-L-homoserine => L-Threonine. O-Phospho-L-homoserine + H2O <=> L-Threonine + Orthophosphate (R01466, EC 4.2.3.1). Catalysed by threonine synthase: thrC (AREALGSMS7_02873).

## Reaction sequence 7
1) D-Fructose 6-phosphate + D-Glyceraldehyde 3-phosphate <=> D-Erythrose 4-phosphate + D-Xylulose 5-phosphate (R01067, EC 2.2.1.1). Catalysed by transketolase: tktB (AREALGSMS7_04918), AREALGSMS7_04919.
2) D-Erythrose 4-phosphate + D-Fructose 6-phosphate <=> Sedoheptulose 7-phosphate + D-Glyceraldehyde 3-phosphate. Sedoheptulose 7-phosphate + D-Glyceraldehyde 3-phosphate <=> D-Erythrose 4-phosphate + D-Fructose 6-phosphate (R08575, EC 2.2.1.2). Catalysed by transaldolase: tal (AREALGSMS7_04613).
3) Sedoheptulose 7-phosphate + D-Glyceraldehyde 3-phosphate <=> D-Ribose 5-phosphate + D-Xylulose 5-phosphate (R01641, EC 2.2.1.1). Catalysed by transketolase: tktB, AREALGSMS7_04919.
4) D-Xylulose 5-phosphate <=> D-Ribulose 5-phosphate. D-Ribulose 5-phosphate <=> D-Xylulose 5-phosphate (R01529, EC 5.1.3.1). Catalysed by ribulose-phosphate 3-epimerase: rpe (AREALGSMS7_02525).
5) D-Ribulose 5-phosphate <=> D-Ribose 5-phosphate. D-Ribose 5-phosphate <=> D-Ribulose 5-phosphate (R01056, EC 5.3.1.6). Catalysed by ribose 5-phosphate isomerase A: rpiA (AREALGSMS7_04774); ribose 5-phosphate isomerase B: ywlF (AREALGSMS7_01375).

## Reaction sequence 8
1) Pyruvate => (R)-2-Methylmalate. Acetyl-CoA + Pyruvate + H2O <=> (R)-2-Methylmalate + CoA (R07399, EC 2.3.3.21). Catalysed by (R)-citramalate synthase: AREALGSMS7_04185.
2) (R)-2-Methylmalate => 2-Methylmaleate. (R)-2-Methylmalate <=> 2-Methylmaleate + H2O (R03896, EC 4.2.1.35). Catalysed by 3-isopropylmalate/(R)-2-methylmalate dehydratase large subunit: leuC (AREALGSMS7_04187); 3-isopropylmalate/(R)-2-methylmalate dehydratase small subunit: leuD (AREALGSMS7_04186).
3) 2-Methylmaleate => D-erythro-3-Methylmalate. 2-Methylmaleate + H2O <=> D-erythro-3-Methylmalate (R03898, EC 4.2.1.35). Catalysed by 3-isopropylmalate/(R)-2-methylmalate dehydratase large subunit: leuC; 3-isopropylmalate/(R)-2-methylmalate dehydratase small subunit: leuD.
4) D-erythro-3-Methylmalate => 2-Oxobutanoate. 2-Oxobutanoate + CO2 + NADH + H+ <=> D-erythro-3-Methylmalate + NAD+ (R00994, EC 1.1.1.85). Catalysed by 3-isopropylmalate dehydrogenase: AREALGSMS7_04184, AREALGSMS7_04605.

## Reaction sequence 9
1) Oxaloacetate + Acetyl-CoA => Citrate. Citrate + CoA <=> Acetyl-CoA + H2O + Oxaloacetate (R00351, EC 2.3.3.1). Catalysed by citrate synthase: gltA2 (AREALGSMS7_00290).
2) Citrate => Isocitrate. Citrate <=> cis-Aconitate + H2O (R01325, EC 4.2.1.3). Catalysed by aconitate hydratase: citB (AREALGSMS7_03064), acn (AREALGSMS7_04938). Then: Isocitrate <=> cis-Aconitate + H2O (R01900, EC 4.2.1.3). Catalysed by aconitate hydratase: citB, acn. Alternatively: Citrate <=> Isocitrate (R01324, EC 4.2.1.3). Catalysed by aconitate hydratase: citB, acn.
3) Isocitrate => 2-Oxoglutarate. Isocitrate + NADP+ <=> Oxalosuccinate + NADPH + H+ (R01899, EC 1.1.1.42). Catalysed by isocitrate dehydrogenase: icd (AREALGSMS7_04686). Then: Oxalosuccinate <=> 2-Oxoglutarate + CO2 (R00268, EC 1.1.1.42). Catalysed by isocitrate dehydrogenase: icd. Alternatively: Isocitrate + NADP+ <=> 2-Oxoglutarate + CO2 + NADPH + H+ (R00267, EC 1.1.1.42). Catalysed by isocitrate dehydrogenase: icd.

## Reaction sequence 10
1) L-Glutamate => L-Glutamyl 5-phosphate. ATP + L-Glutamate <=> ADP + L-Glutamyl 5-phosphate (R00239, EC 2.7.2.11). Catalysed by glutamate 5-kinase: AREALGSMS7_00804, AREALGSMS7_02106.
2) L-Glutamyl 5-phosphate => L-Glutamate 5-semialdehyde. L-Glutamate 5-semialdehyde + Orthophosphate + NADP+ <=> L-Glutamyl 5-phosphate + NADPH + H+ (R03313, EC 1.2.1.41). Catalysed by glutamate-5-semialdehyde dehydrogenase: AREALGSMS7_00805, AREALGSMS7_02107.
3) L-Glutamate 5-semialdehyde => (S)-1-Pyrroline-5-carboxylate. L-Glutamate 5-semialdehyde <=> (S)-1-Pyrroline-5-carboxylate + H2O (R03314). Non-enzymatic.
4) (S)-1-Pyrroline-5-carboxylate => L-Proline. L-Proline + NADP+ <=> (S)-1-Pyrroline-5-carboxylate + NADPH + H+ (R01251, EC 1.5.1.2). Catalysed by pyrroline-5-carboxylate reductase: AREALGSMS7_00807, AREALGSMS7_02105.

## Reaction sequence 11
1) L-Serine + L-Homocysteine => L-Cystathionine. L-Serine + L-Homocysteine <=> L-Cystathionine + H2O (R01290, EC 4.2.1.22). Catalysed by cystathionine beta-synthase: cbs (AREALGSMS7_04518).
2) L-Cystathionine => L-Cysteine. L-Cystathionine + H2O <=> L-Cysteine + Ammonia + 2-Oxobutanoate (R01001, EC 4.4.1.1). Catalysed by cystathionine gamma-lyase: metC (AREALGSMS7_01003).

## Reaction sequence 12 (genes listed for only part of it)
1) L-Aspartate => 4-Phospho-L-aspartate. Reaction R00480 (lysC, AREALGSMS7_00364, AREALGSMS7_02875), as in step 1 of reaction sequence 2.
2) 4-Phospho-L-aspartate => L-Aspartate 4-semialdehyde. Reaction R02291 (asd), as in step 2 of reaction sequence 2.
3) L-Aspartate 4-semialdehyde => (2S,4S)-4-Hydroxy-2,3,4,5-tetrahydrodipicolinate. Reaction R10147 (AREALGSMS7_01171, AREALGSMS7_01292, AREALGSMS7_01908, AREALGSMS7_04654), as in step 3 of reaction sequence 2.
4) (2S,4S)-4-Hydroxy-2,3,4,5-tetrahydrodipicolinate => 2,3,4,5-Tetrahydrodipicolinate. Reaction R04198 (dapB), as in step 4 of reaction sequence 2. Alternatively: Reaction R04199 (dapB), as in step 4 of reaction sequence 2.
5) 2,3,4,5-Tetrahydrodipicolinate => N-Succinyl-2-L-amino-6-oxoheptanedioate. Succinyl-CoA + 2,3,4,5-Tetrahydrodipicolinate + H2O <=> CoA + N-Succinyl-2-L-amino-6-oxoheptanedioate (R04365, EC 2.3.1.117). Catalysed by 2,3,4,5-tetrahydropyridine-2,6-dicarboxylate N-succinyltransferase: dapD (AREALGSMS7_03351).
6) N-Succinyl-2-L-amino-6-oxoheptanedioate => N-Succinyl-LL-2,6-diaminoheptanedioate. N-Succinyl-LL-2,6-diaminoheptanedioate + 2-Oxoglutarate <=> N-Succinyl-2-L-amino-6-oxoheptanedioate + L-Glutamate (R04475, EC 2.6.1.17). Catalysed by acetylornithine/N-succinyldiaminopimelate aminotransferase: AREALGSMS7_00806, AREALGSMS7_04859.
7) N-Succinyl-LL-2,6-diaminoheptanedioate => LL-2,6-Diaminoheptanedioate. Reaction R02734. No gene is listed for this step.
8) LL-2,6-Diaminoheptanedioate => meso-2,6-Diaminoheptanedioate. Reaction R02735 (dapF), as in step 6 of reaction sequence 2.
9) meso-2,6-Diaminoheptanedioate => L-Lysine. Reaction R00451 (lysA), as in step 7 of reaction sequence 2.

## Reaction sequence 13 (genes listed for only part of it)
1) L-Aspartate => 4-Phospho-L-aspartate. Reaction R00480 (lysC, AREALGSMS7_00364, AREALGSMS7_02875), as in step 1 of reaction sequence 2.
2) 4-Phospho-L-aspartate => L-Aspartate 4-semialdehyde. Reaction R02291 (asd), as in step 2 of reaction sequence 2.
3) L-Aspartate 4-semialdehyde => L-Homoserine. Reaction R01773 (AREALGSMS7_00364, AREALGSMS7_02875), as in step 3 of reaction sequence 6. Alternatively: Reaction R01775 (AREALGSMS7_00364, AREALGSMS7_02875), as in step 3 of reaction sequence 6.
4) L-Homoserine => O-Succinyl-L-homoserine. Reaction R01777. No gene is listed for this step.
5) O-Succinyl-L-homoserine => L-Cystathionine. Reaction R03260. No gene is listed for this step.
6) From the product of step 3: L-Homoserine => O-Phospho-L-homoserine. Reaction R01771 (thrB), as in step 4 of reaction sequence 6.
7) O-Phospho-L-homoserine => L-Cystathionine. Reaction R13363. No gene is listed for this step.
8) L-Cystathionine => L-Homocysteine. L-Cystathionine + H2O <=> L-Homocysteine + Ammonia + Pyruvate (R01286, EC 4.4.1.13). Catalysed by cysteine-S-conjugate beta-lyase: metB (AREALGSMS7_03872).
9) L-Homocysteine => L-Methionine. 5-Methyltetrahydrofolate + L-Homocysteine <=> Tetrahydrofolate + L-Methionine (R00946, EC 2.1.1.13). Catalysed by 5-methyltetrahydrofolate--homocysteine methyltransferase: AREALGSMS7_00350, AREALGSMS7_00352. Alternatively: 5-Methyltetrahydropteroyltri-L-glutamate + L-Homocysteine <=> Tetrahydropteroyltri-L-glutamate + L-Methionine (R04405, EC 2.1.1.14). Catalysed by 5-methyltetrahydropteroyltriglutamate--homocysteine methyltransferase: metE (AREALGSMS7_04034).

## Reaction sequence 14 (genes listed for only part of it)
1) L-Glutamate => N-Acetyl-L-glutamate. Reaction R00259. No gene is listed for this step.
2) N-Acetyl-L-glutamate => N-Acetyl-L-glutamate 5-phosphate. ATP + N-Acetyl-L-glutamate <=> ADP + N-Acetyl-L-glutamate 5-phosphate (R02649, EC 2.7.2.8). Catalysed by acetylglutamate kinase: argB (AREALGSMS7_00802).
3) N-Acetyl-L-glutamate 5-phosphate => N-Acetyl-L-glutamate 5-semialdehyde. N-Acetyl-L-glutamate 5-semialdehyde + Orthophosphate + NADP+ <=> N-Acetyl-L-glutamate 5-phosphate + NADPH + H+ (R03443, EC 1.2.1.38). Catalysed by N-acetyl-gamma-glutamyl-phosphate reductase: argC (AREALGSMS7_00808).
4) N-Acetyl-L-glutamate 5-semialdehyde => N-Acetylornithine. N-Acetylornithine + 2-Oxoglutarate <=> N-Acetyl-L-glutamate 5-semialdehyde + L-Glutamate (R02283, EC 2.6.1.11). Catalysed by acetylornithine/N-succinyldiaminopimelate aminotransferase: AREALGSMS7_00806, AREALGSMS7_04859.
5) N-Acetylornithine + Carbamoyl phosphate => N-Acetyl-L-citrulline. Reaction R07245. No gene is listed for this step.
6) N-Acetyl-L-citrulline => L-Citrulline. N-Acetyl-L-citrulline + H2O <=> Acetate + L-Citrulline (R09107, EC 3.5.1.16). Catalysed by acetylornithine deacetylase: AREALGSMS7_00801.
7) L-Citrulline + L-Aspartate => N-(L-Arginino)succinate. ATP + L-Citrulline + L-Aspartate <=> AMP + Diphosphate + N-(L-Arginino)succinate (R01954, EC 6.3.4.5). Catalysed by argininosuccinate synthase: argG (AREALGSMS7_00809).
8) N-(L-Arginino)succinate => L-Arginine + Fumarate. N-(L-Arginino)succinate <=> Fumarate + L-Arginine (R01086, EC 4.3.2.1). Catalysed by argininosuccinate lyase: argH (AREALGSMS7_00800).

## Reaction sequence 15 (genes listed for only part of it)
1) Phosphoenolpyruvate + D-Erythrose 4-phosphate => 2-Dehydro-3-deoxy-D-arabino-heptonate 7-phosphate. Reaction R01826. No gene is listed for this step.
2) 2-Dehydro-3-deoxy-D-arabino-heptonate 7-phosphate => 3-Dehydroquinate. 2-Dehydro-3-deoxy-D-arabino-heptonate 7-phosphate <=> 3-Dehydroquinate + Orthophosphate (R03083, EC 4.2.3.4). Catalysed by 3-dehydroquinate synthase: AREALGSMS7_02849, AREALGSMS7_04259.
3) 3-Dehydroquinate => 3-Dehydroshikimate. 3-Dehydroquinate <=> 3-Dehydroshikimate + H2O (R03084, EC 4.2.1.10). Catalysed by 3-dehydroquinate dehydratase II: aroQ (AREALGSMS7_02815).
4) 3-Dehydroshikimate => Shikimate. Reaction R02413. No gene is listed for this step.
5) Shikimate => Shikimate 3-phosphate. ATP + Shikimate <=> ADP + Shikimate 3-phosphate (R02412, EC 2.7.1.71). Catalysed by shikimate kinase: aroK (AREALGSMS7_04926).
6) Shikimate 3-phosphate => 5-O-(1-Carboxyvinyl)-3-phosphoshikimate. Phosphoenolpyruvate + Shikimate 3-phosphate <=> Orthophosphate + 5-O-(1-Carboxyvinyl)-3-phosphoshikimate (R03460, EC 2.5.1.19). Catalysed by 3-phosphoshikimate 1-carboxyvinyltransferase: aroA (AREALGSMS7_02481).
7) 5-O-(1-Carboxyvinyl)-3-phosphoshikimate => Chorismate. 5-O-(1-Carboxyvinyl)-3-phosphoshikimate <=> Chorismate + Orthophosphate (R01714, EC 4.2.3.5). Catalysed by chorismate synthase: aroC (AREALGSMS7_04536).

## Reaction sequence 16
1) Chorismate <=> Prephenate (R01715, EC 5.4.99.5). Catalysed by chorismate mutase: aroF (AREALGSMS7_02475).
2) Prephenate => Phenylpyruvate. Prephenate <=> Phenylpyruvate + H2O + CO2 (R01373, EC 4.2.1.51). Catalysed by prephenate dehydratase: pheA (AREALGSMS7_02472).
3) Phenylpyruvate => L-Phenylalanine. L-Phenylalanine + 2-Oxoglutarate <=> Phenylpyruvate + L-Glutamate (R00694, EC 2.6.1.1, 2.6.1.9). Catalysed by aspartate aminotransferase: AREALGSMS7_00088, AREALGSMS7_02542; histidinol-phosphate aminotransferase: hisC, pat.

## Reaction sequence 17
1) Chorismate => Prephenate. Reaction R01715 (aroF), as in step 1 of reaction sequence 16.
2) Prephenate => 3-(4-Hydroxyphenyl)pyruvate. Prephenate + NAD+ <=> 3-(4-Hydroxyphenyl)pyruvate + CO2 + NADH + H+ (R01728, EC 1.3.1.12). Catalysed by prephenate dehydrogenase: tyrA (AREALGSMS7_02474).
3) 3-(4-Hydroxyphenyl)pyruvate => L-Tyrosine. L-Tyrosine + 2-Oxoglutarate <=> 3-(4-Hydroxyphenyl)pyruvate + L-Glutamate (R00734, EC 2.6.1.1, 2.6.1.9). Catalysed by aspartate aminotransferase: AREALGSMS7_00088, AREALGSMS7_02542; histidinol-phosphate aminotransferase: hisC, pat.

## Reaction sequence 18 (genes listed for only part of it)
1) D-Ribulose 5-phosphate + Formaldehyde <=> D-arabino-Hex-3-ulose 6-phosphate (R05338, EC 4.1.2.43). Catalysed by 3-hexulose-6-phosphate synthase: hxlA (AREALGSMS7_04556).
2) D-arabino-Hex-3-ulose 6-phosphate <=> D-Fructose 6-phosphate. Reaction R05339. No gene is listed for this step.
3) D-Fructose 6-phosphate <=> D-Fructose 1,6-bisphosphate. ATP + D-Fructose 6-phosphate <=> ADP + D-Fructose 1,6-bisphosphate (R00756, EC 2.7.1.11). Catalysed by 6-phosphofructokinase 1: AREALGSMS7_00179, AREALGSMS7_02345; 6-phosphofructokinase 2: pfkB (AREALGSMS7_03565).
4) D-Fructose 1,6-bisphosphate <=> D-Glyceraldehyde 3-phosphate. D-Fructose 1,6-bisphosphate <=> Glycerone phosphate + D-Glyceraldehyde 3-phosphate (R01068, EC 4.1.2.13). Catalysed by fructose-bisphosphate aldolase, class II: fba (AREALGSMS7_02053), fbaA (AREALGSMS7_02535); fructose-bisphosphate aldolase, class I: fbaB (AREALGSMS7_02354).

## Reaction sequence 19 (genes listed for only part of it)
1) 3-Phospho-D-glycerate <=> 3-Phosphonooxypyruvate. 3-Phospho-D-glycerate + NAD+ <=> 3-Phosphonooxypyruvate + NADH + H+ (R01513, EC 1.1.1.95). Catalysed by D-3-phosphoglycerate dehydrogenase / 2-oxoglutarate reductase: AREALGSMS7_01884, AREALGSMS7_03773, AREALGSMS7_04243, serA (AREALGSMS7_04715).
2) 3-Phosphonooxypyruvate <=> O-Phospho-L-serine. O-Phospho-L-serine + 2-Oxoglutarate <=> 3-Phosphonooxypyruvate + L-Glutamate (R04173, EC 2.6.1.52). Catalysed by phosphoserine aminotransferase: serC (AREALGSMS7_04244).
3) O-Phospho-L-serine => L-Serine. Reaction R00582. No gene is listed for this step.

## Further reactions
  L-Threonine => 2-Oxobutanoate. L-Threonine <=> 2-Oxobutanoate + Ammonia (R00996, EC 4.3.1.19). Catalysed by threonine dehydratase: ilvA (AREALGSMS7_04178).
  L-Methionine => S-Adenosyl-L-methionine. Orthophosphate + Diphosphate + S-Adenosyl-L-methionine <=> ATP + L-Methionine + H2O (R00177, EC 2.5.1.6). Catalysed by S-adenosylmethionine synthetase: metK (AREALGSMS7_00368).
  N-Acetylornithine => L-Ornithine. N-Acetylornithine + H2O <=> Acetate + L-Ornithine (R00669, EC 3.5.1.16). Catalysed by acetylornithine deacetylase: AREALGSMS7_00801.
  L-Arogenate => L-Phenylalanine. L-Arogenate <=> L-Phenylalanine + H2O + CO2 (R00691, EC 4.2.1.51). Catalysed by prephenate dehydratase: pheA.
  L-Serine => O-Acetyl-L-serine. L-Serine + Acetyl-CoA <=> O-Acetyl-L-serine + CoA (R00586, EC 2.3.1.30). Catalysed by serine O-acetyltransferase: AREALGSMS7_01414, AREALGSMS7_04295.
  D-Ribose 5-phosphate => 5-Phospho-alpha-D-ribose 1-diphosphate. ATP + D-Ribose 5-phosphate <=> AMP + 5-Phospho-alpha-D-ribose 1-diphosphate (R01049, EC 2.7.6.1). Catalysed by ribose-phosphate pyrophosphokinase: AREALGSMS7_01868, AREALGSMS7_02337.
  Pyruvate => Oxaloacetate. ATP + Pyruvate + HCO3- <=> ADP + Orthophosphate + Oxaloacetate (R00344, EC 6.4.1.1). Catalysed by pyruvate carboxylase: cfiB (AREALGSMS7_00045).
  3-Methyl-2-oxobutanoic acid => alpha-Isopropylmalate. alpha-Isopropylmalate + CoA <=> Acetyl-CoA + 3-Methyl-2-oxobutanoic acid + H2O (R01213, EC 2.3.3.13). Catalysed by 2-isopropylmalate synthase: AREALGSMS7_04604.
  alpha-Isopropylmalate => (2R,3S)-3-Isopropylmalate. (2R,3S)-3-Isopropylmalate <=> alpha-Isopropylmalate (R10170, EC 4.2.1.33). Catalysed by 3-isopropylmalate/(R)-2-methylmalate dehydratase large subunit: leuC; 3-isopropylmalate/(R)-2-methylmalate dehydratase small subunit: leuD.
  (2R,3S)-3-Isopropylmalate => 4-Methyl-2-oxopentanoate. (2R,3S)-3-Isopropylmalate + NAD+ <=> 4-Methyl-2-oxopentanoate + CO2 + NADH + H+ (R10052, EC 1.1.1.85). Catalysed by 3-isopropylmalate dehydrogenase: AREALGSMS7_04184, AREALGSMS7_04605.
  L-Aspartate <=> Oxaloacetate. L-Aspartate + 2-Oxoglutarate <=> Oxaloacetate + L-Glutamate (R00355, EC 2.6.1.1). Catalysed by aspartate aminotransferase: AREALGSMS7_00088, AREALGSMS7_02542.
  L-Aspartate => L-Asparagine. ATP + L-Aspartate + L-Glutamine + H2O <=> AMP + Diphosphate + L-Asparagine + L-Glutamate (R00578, EC 6.3.5.4). Catalysed by asparagine synthase (glutamine-hydrolysing): asnB (AREALGSMS7_02642).
  L-Glutamate => L-Glutamine. ATP + L-Glutamate + Ammonia <=> ADP + Orthophosphate + L-Glutamine (R00253, EC 6.3.1.2). Catalysed by glutamine synthetase: ipuC (AREALGSMS7_02066), glnA (AREALGSMS7_04841), glnII (AREALGSMS7_04842).
  L-Glutamine => L-Glutamate. 2 L-Glutamate + NADP+ <=> L-Glutamine + 2-Oxoglutarate + NADPH + H+ (R00114, EC 1.4.1.13). Catalysed by glutamate synthase (NADPH) large chain: AREALGSMS7_00466; glutamate synthase (NADPH) small chain: gltD (AREALGSMS7_00467).
  L-Threonine <=> Glycine. L-Threonine <=> Glycine + Acetaldehyde (R00751, EC 4.1.2.48). Catalysed by threonine aldolase: ltaA (AREALGSMS7_04524).
  Glycine <=> L-Serine. 5,10-Methylenetetrahydrofolate + Glycine + H2O <=> Tetrahydrofolate + L-Serine (R00945, EC 2.1.2.1). Catalysed by glycine hydroxymethyltransferase: glyA (AREALGSMS7_04625).
  L-Serine => Pyruvate. L-Serine <=> Pyruvate + Ammonia (R00220, EC 4.3.1.17, 4.3.1.19). Catalysed by L-serine dehydratase: sdaA (AREALGSMS7_04593); threonine dehydratase: ilvA.
  (S)-1-Pyrroline-5-carboxylate => L-Proline. L-Proline + NAD+ <=> (S)-1-Pyrroline-5-carboxylate + NADH + H+ (R01248, EC 1.5.1.2). Catalysed by pyrroline-5-carboxylate reductase: AREALGSMS7_00807, AREALGSMS7_02105.
  L-Phenylalanine => L-Tyrosine. Tetrahydrobiopterin + L-Phenylalanine + Oxygen <=> Dihydrobiopterin + L-Tyrosine + H2O (R01795, EC 1.14.16.1). Catalysed by phenylalanine-4-hydroxylase: phhA (AREALGSMS7_00527).
  O-Acetyl-L-serine => S-Sulfo-L-cysteine. O-Acetyl-L-serine + Thiosulfate <=> S-Sulfo-L-cysteine + Acetate (R03132, EC 2.5.1.144). Catalysed by S-sulfo-L-cysteine synthase (O-acetyl-L-serine-dependent): cysM (AREALGSMS7_04294).
  L-Histidinol => L-Histidine. L-Histidinol + 2 NAD+ + H2O <=> L-Histidine + 2 NADH + 2 H+ (R01158, EC 1.1.1.23). Catalysed by histidinol dehydrogenase: hisD.
  L-Leucine <=> 4-Methyl-2-oxopentanoate. L-Leucine + 2-Oxoglutarate <=> 4-Methyl-2-oxopentanoate + L-Glutamate (R01090, EC 2.6.1.42). Catalysed by branched-chain amino acid aminotransferase: ilvE, dat, ilvK.

The pathway described above: Biosynthesis of amino acids - Arenibacter algicola
KEGG pathway aalg01230
Class: Pathway map

This map presents a modular architecture of the biosynthesis pathways of twenty amino acids, which may be viewed as consisting of the core part and its extensions. The core part is the KEGG module for conversion of three-carbon compounds from glyceraldehyde-3P to pyruvate, together with the pathways around serine and glycine. This KEGG module is the most conserved one in the KEGG MODULE database and is found in almost all the completely sequenced genomes. The extensions are the pathways containing the reaction modules RM001, RM033, RM032, and RM002 for biosynthesis of branched-chain amino acids (left) and basic amino acids (bottom), and the pathways for biosynthesis of histidine and aromatic amino acids (top right). It is interesting to note that the so-called essential amino acids that cannot be synthesized in human and other organisms generally appear in these extensions. Furthermore, the bottom extension of basic amino acids appears to be most divergent containing multiple pathways for lysine biosynthesis and multiple gene sets for arginine biosynthesis.

## Modules complete in this genome
  Lysine biosynthesis, DAP aminotransferase pathway, aspartate => lysine (M00527)
  Valine/isoleucine biosynthesis, pyruvate => valine / 2-oxobutanoate => isoleucine (M00019)
  Tryptophan biosynthesis, chorismate => tryptophan (M00023)
  Histidine biosynthesis, PRPP => histidine (M00026)
  Cysteine biosynthesis, homocysteine + serine => cysteine (M00338)
  Citrate cycle, first carbon oxidation, oxaloacetate => 2-oxoglutarate (M00010)
  Glycolysis, core module involving three-carbon compounds (M00002)
  PRPP biosynthesis, ribose-5P => PRPP (M00005)
  Pentose phosphate pathway, non-oxidative phase, fructose-6P => ribose-5P (M00007)
  Proline biosynthesis, glutamate => proline (M00015)
  Threonine biosynthesis, aspartate => homoserine => threonine (M00018)
  Isoleucine biosynthesis, pyruvate => 2-oxobutanoate (M00535)
  Isoleucine biosynthesis, threonine => 2-oxobutanoate => isoleucine (M00570)
  Leucine biosynthesis, 2-oxoisovalerate => 2-oxoisocaproate (M00432)
